The Consensus Genome-Scale Metabolic Model of Yeast (hongzhonglu/digital_cell_course): Glycolysis / gluconeogenesis
Organism: Saccharomyces cerevisiae S288C
24 reactions and 41 genes.

reaction | equation | compartment | EC | gene rule | PMID
mitochondrial alcohol dehydrogenase | acetaldehyde + H+ + NADH => ethanol + NAD | mitochondrion | 1.1.1.1 | ADH4 [YGL256W] or ADH3 [YMR083W] | 12499363
D-fructose 1-phosphate D-glyceraldehyde-3-phosphate-lyase | D-fructose 1-phosphate <=> D-glyceraldehyde + dihydroxyacetone phosphate | cytoplasm | 4.1.2.13 | FBA1 [YKL060C] | -
fructose-bisphosphate aldolase | D-fructose 1,6-bisphosphate <=> dihydroxyacetone phosphate + glyceraldehyde 3-phosphate | cytoplasm | 4.1.2.13 | FBA1 [YKL060C] | 8435847
sedoheptulose 1,7-bisphosphate D-glyceraldehyde-3-phosphate-lyase | sedoheptulose 1,7-bisphosphate <=> D-erythrose 4-phosphate + dihydroxyacetone phosphate | cytoplasm | 4.1.2.13 | FBA1 [YKL060C] | -
triose-phosphate isomerase | dihydroxyacetone phosphate <=> glyceraldehyde 3-phosphate | cytoplasm | 5.3.1.1 | TPI1 [YDR050C] | 6759603
glyceraldehyde-3-phosphate dehydrogenase | glyceraldehyde 3-phosphate + NAD + phosphate <=> 1,3-bisphospho-D-glycerate + H+ + NADH | cytoplasm | 1.2.1.12 | TDH3 [YGR192C] or TDH1 [YJL052W] or TDH2 [YJR009C] | 3905788
diphosphoglyceromutase | 1,3-bisphospho-D-glycerate <=> 2,3-bisphospho-D-glyceric acid + H+ | cytoplasm | 5.4.2.11 | GPM1 [YKL152C] | 6313356
phosphoglycerate kinase | 1,3-bisphospho-D-glycerate + ADP <=> 3-phosphonato-D-glycerate(3-) + ATP | cytoplasm | 2.7.2.3 | PGK1 [YCR012W] | 6347186
phosphoglycerate mutase | 3-phosphonato-D-glycerate(3-) <=> 2-phospho-D-glyceric acid | cytoplasm | 5.4.2.11 | YOR283W or GPM1 [YKL152C] | 3033435
enolase | 2-phospho-D-glyceric acid <=> H2O + phosphoenolpyruvate | cytoplasm | 4.2.1.11 | ERR2 [YPL281C] or ENO1 [YGR254W] or ENO2 [YHR174W] or ERR3 [YMR323W] or ERR1 [YOR393W] | 7520111
pyruvate kinase | ADP + H+ + phosphoenolpyruvate => ATP + pyruvate | cytoplasm | 2.7.1.40 | CDC19 [YAL038W] or PYK2 [YOR347C] | 6185493
pyruvate decarboxylase | H+ + pyruvate => acetaldehyde + CO2 | cytoplasm | 4.1.1.-, 4.1.1.1, 4.1.1.43, 4.1.1.74 | PDC6 [YGR087C] or PDC1 [YLR044C] or PDC5 [YLR134W] | -
aldehyde dehydrogenase (acetaldehyde, NADP) | acetaldehyde + H2O + NADP(+) => acetate + 2 H+ + NADPH | cytoplasm | 1.2.1.4 | ALD6 [YPL061W] | 15256563
pyruvate decarboxylase (acetoin-forming) | acetaldehyde + H+ + pyruvate => (R)-acetoin + CO2 | cytoplasm | 4.1.1.-, 4.1.1.1, 4.1.1.43, 4.1.1.74 | PDC6 [YGR087C] or PDC1 [YLR044C] or PDC5 [YLR134W] | 12902239
alcohol dehydrogenase, (acetaldehyde to ethanol) | acetaldehyde + H+ + NADH => ethanol + NAD | cytoplasm | 1.1.1.1 | ADH5 [YBR145W] or ADH1 [YOL086C] | 12499363
acetaldehyde dehydrogenase | acetaldehyde + H2O + NAD => acetate + 2 H+ + NADH | cytoplasm | 1.2.1.3 | HFD1 [YMR110C] or ALD2 [YMR170C] or ALD5 [YER073W] or ALD4 [YOR374W] | -
hexokinase (D-fructose:ATP) | ATP + D-fructose => ADP + D-fructose 6-phosphate + H+ | cytoplasm | 2.7.1.1 | NGK1 [YLR446W] or HXK1 [YFR053C] or HXK2 [YGL253W] | -
glucose-6-phosphate isomerase | D-glucose 6-phosphate <=> D-fructose 6-phosphate | cytoplasm | 5.3.1.9 | PGI1 [YBR196C] | 8435847
phosphofructokinase | ATP + D-fructose 6-phosphate => ADP + D-fructose 1,6-bisphosphate + H+ | cytoplasm | 2.7.1.11 | PFK1 [YGR240C] and PFK2 [YMR205C] | 3007939
hexokinase (D-glucose:ATP) | ATP + D-glucose => ADP + D-glucose 6-phosphate + H+ | cytoplasm | 2.7.1.1, 2.7.1.2 | NGK1 [YLR446W] or GLK1 [YCL040W] or HXK1 [YFR053C] or HXK2 [YGL253W] or EMI2 [YDR516C] | 6394965
hexokinase (D-mannose:ATP) | ATP + D-mannose => ADP + D-mannose 6-phosphate + H+ | cytoplasm | 2.7.1.1 | NGK1 [YLR446W] or HXK1 [YFR053C] or HXK2 [YGL253W] | -
pyruvate dehydrogenase | CoA + NAD + pyruvate => acetyl-CoA + CO2 + NADH | mitochondrion | 1.2.4.1, 1.8.1.4, 2.3.1.12 | PDB1 [YBR221C] and PDA1 [YER178W] and LPD1 [YFL018C] and PDX1 [YGR193C] and LAT1 [YNL071W] | 8433986
phosphofructokinase (s7p) | ATP + sedoheptulose 7-phosphate => ADP + H+ + sedoheptulose 1,7-bisphosphate | cytoplasm | 2.7.1.11 | PFK1 [YGR240C] and PFK2 [YMR205C] | -
sedoheptulose bisphosphatase | H2O + sedoheptulose 1,7-bisphosphate => phosphate + sedoheptulose 7-phosphate | cytoplasm | 3.1.3.37 | SHB17 [YKR043C] | 21663798, 22672422

Genes: ADH4, ADH3, ALD6, FBA1, GPM1, ERR2, ENO1, ENO2, ERR3, ERR1, PGI1, TDH3, TDH1, TDH2, NGK1, HXK1, HXK2, GLK1, EMI2, PFK1, PFK2, PGK1, YOR283W, PDC6, PDC1, PDC5, PDB1, PDA1, LPD1, PDX1, LAT1, CDC19, PYK2, TPI1, ADH5, ADH1, HFD1, ALD2, ALD5, ALD4, SHB17